A KEGG organism pathway
Organism: Paracoccus aestuarii (Prokaryotes > Bacteria > Alphaproteobacteria > Paracoccus)
The steps and any description are KEGG's general ones. This genome's genes are matched to them by orthology.

## Reaction sequence 1
Step 1: Acetyl-CoA <=> Acetoacetyl-CoA. 2 Acetyl-CoA <=> CoA + Acetoacetyl-CoA (R00238, EC 2.3.1.16, 2.3.1.9). Catalysed by acetyl-CoA C-acetyltransferase: JHW48_01405, JHW48_04725, JHW48_11420, JHW48_12015, JHW48_13525, JHW48_14040, bktB (JHW48_15130).
Step 2: Acetoacetyl-CoA <=> (R)-3-Hydroxybutanoyl-CoA. (R)-3-Hydroxybutanoyl-CoA + NADP+ <=> Acetoacetyl-CoA + NADPH + H+ (R01977, EC 1.1.1.36). Catalysed by acetoacetyl-CoA reductase: JHW48_13530.
Step 3: (R)-3-Hydroxybutanoyl-CoA <=> Crotonoyl-CoA. (R)-3-Hydroxybutanoyl-CoA <=> Crotonoyl-CoA + H2O (R03027, EC 4.2.1.55). Catalysed by 3-hydroxybutyryl-CoA dehydratase: JHW48_08535.
Step 4: Crotonoyl-CoA => (2S)-Ethylmalonyl-CoA. (2S)-Ethylmalonyl-CoA + NADP+ <=> Crotonoyl-CoA + CO2 + NADPH + H+ (R09291, EC 1.3.1.85). Catalysed by crotonyl-CoA carboxylase/reductase: ccrA (JHW48_12345).
Step 5: (2S)-Ethylmalonyl-CoA <=> (2R)-Ethylmalonyl-CoA (R09979, EC 5.1.99.1). Catalysed by methylmalonyl-CoA/ethylmalonyl-CoA epimerase: mce (JHW48_12525).
Step 6: (2R)-Ethylmalonyl-CoA <=> (2S)-Methylsuccinyl-CoA (R09292, EC 5.4.99.63). Catalysed by ethylmalonyl-CoA mutase: JHW48_12340.
Step 7: (2S)-Methylsuccinyl-CoA => 2-Methylfumaryl-CoA. (2S)-Methylsuccinyl-CoA + Electron-transferring flavoprotein <=> 2-Methylfumaryl-CoA + Reduced electron-transferring flavoprotein (R09293, EC 1.3.8.12). Catalysed by (2S)-methylsuccinyl-CoA dehydrogenase: JHW48_13610.
Step 8: 2-Methylfumaryl-CoA <=> L-erythro-3-Methylmalyl-CoA. L-erythro-3-Methylmalyl-CoA <=> 2-Methylfumaryl-CoA + H2O (R05076, EC 4.2.1.148). Catalysed by 2-methylfumaryl-CoA hydratase: JHW48_10970.
Step 9: L-erythro-3-Methylmalyl-CoA <=> Propanoyl-CoA + Glyoxylate. Propanoyl-CoA + Glyoxylate <=> L-erythro-3-Methylmalyl-CoA (R00934, EC 4.1.3.24). Catalysed by malyl-CoA/(S)-citramalyl-CoA lyase: JHW48_04005.
Step 10: Glyoxylate <=> L-Malyl-CoA. L-Malyl-CoA <=> Acetyl-CoA + Glyoxylate (R00473, EC 4.1.3.24). Catalysed by malyl-CoA/(S)-citramalyl-CoA lyase: JHW48_04005.
Step 11: L-Malyl-CoA => (S)-Malate. L-Malyl-CoA + H2O <=> (S)-Malate + CoA (R10612, EC 3.1.2.30). Catalysed by (3S)-malyl-CoA thioesterase: JHW48_10985.
Step 12: From the product of step 9: Propanoyl-CoA => (S)-Methylmalonyl-CoA. ATP + Propanoyl-CoA + HCO3- <=> ADP + Orthophosphate + (S)-Methylmalonyl-CoA (R01859, EC 6.4.1.3). Catalysed by propionyl-CoA carboxylase alpha subunit: JHW48_08440; propionyl-CoA carboxylase beta subunit: JHW48_08465; acetyl-CoA/propionyl-CoA/long-chain acyl-CoA carboxylase, biotin carboxylase, biotin carboxyl carrier protein: JHW48_17825.
Step 13: (S)-Methylmalonyl-CoA => (R)-Methylmalonyl-CoA. (R)-Methylmalonyl-CoA <=> (S)-Methylmalonyl-CoA (R02765, EC 5.1.99.1). Catalysed by methylmalonyl-CoA/ethylmalonyl-CoA epimerase: mce.
Step 14: (R)-Methylmalonyl-CoA <=> Succinyl-CoA (R00833, EC 5.4.99.2). Catalysed by methylmalonyl-CoA mutase: scpA (JHW48_08410).

## Reaction sequence 2
Step 1: beta-D-Glucose 6-phosphate => D-Glucono-1,5-lactone 6-phosphate. beta-D-Glucose 6-phosphate + NADP+ <=> D-Glucono-1,5-lactone 6-phosphate + NADPH + H+ (R02736, EC 1.1.1.363, 1.1.1.49). Catalysed by glucose-6-phosphate 1-dehydrogenase: zwf (JHW48_11130). Alternatively: beta-D-Glucose 6-phosphate + NAD+ <=> D-Glucono-1,5-lactone 6-phosphate + NADH + H+ (R10907, EC 1.1.1.363). Catalysed by glucose-6-phosphate 1-dehydrogenase: zwf.
Step 2: D-Glucono-1,5-lactone 6-phosphate => 6-Phospho-D-gluconate. D-Glucono-1,5-lactone 6-phosphate + H2O <=> 6-Phospho-D-gluconate (R02035, EC 3.1.1.31). Catalysed by 6-phosphogluconolactonase: pgl (JHW48_11125).
Step 3: 6-Phospho-D-gluconate => D-Ribulose 5-phosphate. 6-Phospho-D-gluconate + NADP+ <=> D-Ribulose 5-phosphate + CO2 + NADPH + H+ (R01528, EC 1.1.1.44). Catalysed by 6-phosphogluconate dehydrogenase: gndA (JHW48_07500). Alternatively: 6-Phospho-D-gluconate + NAD+ <=> D-Ribulose 5-phosphate + CO2 + NADH + H+ (R10221, EC 1.1.1.343). Catalysed by 6-phosphogluconate dehydrogenase: gndA.
Step 4: D-Ribulose 5-phosphate <=> D-Xylulose 5-phosphate (R01529, EC 5.1.3.1). Catalysed by ribulose-phosphate 3-epimerase: JHW48_15380.
Step 5: From the product of step 3: D-Ribulose 5-phosphate <=> D-Ribose 5-phosphate. D-Ribose 5-phosphate <=> D-Ribulose 5-phosphate (R01056, EC 5.3.1.6). Catalysed by ribose 5-phosphate isomerase A: rpiA (JHW48_07575).
Step 6: D-Ribose 5-phosphate + D-Xylulose 5-phosphate <=> Sedoheptulose 7-phosphate + D-Glyceraldehyde 3-phosphate. Sedoheptulose 7-phosphate + D-Glyceraldehyde 3-phosphate <=> D-Ribose 5-phosphate + D-Xylulose 5-phosphate (R01641, EC 2.2.1.1). Catalysed by transketolase: tkt (JHW48_11085), JHW48_13010, JHW48_13015.
Step 7: Sedoheptulose 7-phosphate + D-Glyceraldehyde 3-phosphate <=> D-Erythrose 4-phosphate + D-Fructose 6-phosphate (R08575, EC 2.2.1.2). Catalysed by transaldolase: fsa (JHW48_13800).
Step 8: D-Erythrose 4-phosphate + D-Xylulose 5-phosphate <=> D-Fructose 6-phosphate + D-Glyceraldehyde 3-phosphate. D-Fructose 6-phosphate + D-Glyceraldehyde 3-phosphate <=> D-Erythrose 4-phosphate + D-Xylulose 5-phosphate (R01067, EC 2.2.1.1). Catalysed by transketolase: tkt, JHW48_13010, JHW48_13015.
Step 9: D-Fructose 6-phosphate <=> alpha-D-Glucose 6-phosphate. alpha-D-Glucose 6-phosphate <=> D-Fructose 6-phosphate (R13199, EC 5.3.1.9). Catalysed by glucose-6-phosphate isomerase: pgi (JHW48_11120).
Step 10: alpha-D-Glucose 6-phosphate <=> beta-D-Glucose 6-phosphate (R02739, EC 5.3.1.9). Catalysed by glucose-6-phosphate isomerase: pgi.

## Reaction sequence 3
Step 1: alpha-D-Glucose => alpha-D-Glucose 6-phosphate. ATP + alpha-D-Glucose <=> ADP + alpha-D-Glucose 6-phosphate (R01786, EC 2.7.1.2). Catalysed by glucokinase: JHW48_00475.
Step 2: alpha-D-Glucose 6-phosphate <=> D-Fructose 6-phosphate. Reaction R13199 (pgi), as in step 9 of reaction sequence 2.
Step 3: D-Fructose 6-phosphate => D-Fructose 1,6-bisphosphate. ATP + D-Fructose 6-phosphate <=> ADP + D-Fructose 1,6-bisphosphate (R00756, EC 2.7.1.11). Catalysed by 6-phosphofructokinase 2: JHW48_13195.
Step 4: D-Fructose 1,6-bisphosphate <=> Glycerone phosphate + D-Glyceraldehyde 3-phosphate (R01068, EC 4.1.2.13). Catalysed by fructose-bisphosphate aldolase, class I: JHW48_08400.
Step 5: Glycerone phosphate <=> D-Glyceraldehyde 3-phosphate. D-Glyceraldehyde 3-phosphate <=> Glycerone phosphate (R01015, EC 5.3.1.1). Catalysed by triosephosphate isomerase (TIM): JHW48_11625.
Step 6: D-Glyceraldehyde 3-phosphate <=> 3-Phospho-D-glyceroyl phosphate. D-Glyceraldehyde 3-phosphate + Orthophosphate + NAD+ <=> 3-Phospho-D-glyceroyl phosphate + NADH + H+ (R01061, EC 1.2.1.12). Catalysed by glyceraldehyde 3-phosphate dehydrogenase (phosphorylating): gap (JHW48_05615).
Step 7: 3-Phospho-D-glyceroyl phosphate <=> 3-Phospho-D-glycerate. ATP + 3-Phospho-D-glycerate <=> ADP + 3-Phospho-D-glyceroyl phosphate (R01512, EC 2.7.2.3). Catalysed by phosphoglycerate kinase: JHW48_08390.
Step 8: 3-Phospho-D-glycerate <=> 2-Phospho-D-glycerate. 2-Phospho-D-glycerate <=> 3-Phospho-D-glycerate (R01518, EC 5.4.2.12). Catalysed by 2,3-bisphosphoglycerate-independent phosphoglycerate mutase: JHW48_14355.
Step 9: 2-Phospho-D-glycerate <=> Phosphoenolpyruvate. 2-Phospho-D-glycerate <=> Phosphoenolpyruvate + H2O (R00658, EC 4.2.1.11). Catalysed by enolase 1/2/3: eno (JHW48_08920).
Step 10: Phosphoenolpyruvate => Pyruvate. ATP + Pyruvate <=> ADP + Phosphoenolpyruvate (R00200, EC 2.7.1.40). Catalysed by pyruvate kinase: pyk (JHW48_11705).

## Reaction sequence 4
Step 1: Acetyl-CoA + Oxaloacetate <=> Citrate. Citrate + CoA <=> Acetyl-CoA + H2O + Oxaloacetate (R00351, EC 2.3.3.1). Catalysed by citrate synthase: JHW48_02615.
Step 2: Citrate => Isocitrate. Citrate <=> cis-Aconitate + H2O (R01325, EC 4.2.1.3). Catalysed by aconitate hydratase: acnA (JHW48_05395). Then: Isocitrate <=> cis-Aconitate + H2O (R01900, EC 4.2.1.3). Catalysed by aconitate hydratase: acnA. Alternatively: Citrate <=> Isocitrate (R01324, EC 4.2.1.3). Catalysed by aconitate hydratase: acnA.
Step 3: Isocitrate => 2-Oxoglutarate. Isocitrate + NADP+ <=> Oxalosuccinate + NADPH + H+ (R01899, EC 1.1.1.42). Catalysed by isocitrate dehydrogenase: JHW48_03450. Then: Oxalosuccinate <=> 2-Oxoglutarate + CO2 (R00268, EC 1.1.1.42). Catalysed by isocitrate dehydrogenase: JHW48_03450. Alternatively: Isocitrate + NADP+ <=> 2-Oxoglutarate + CO2 + NADPH + H+ (R00267, EC 1.1.1.42). Catalysed by isocitrate dehydrogenase: JHW48_03450.
Step 4: 2-Oxoglutarate + Enzyme N6-(lipoyl)lysine => [Dihydrolipoyllysine-residue succinyltransferase] S-succinyldihydrolipoyllysine. 2-Oxoglutarate + Thiamin diphosphate <=> 3-Carboxy-1-hydroxypropyl-ThPP + CO2 (R00621, EC 1.2.4.2). Catalysed by 2-oxoglutarate dehydrogenase E1 component: JHW48_11015. Then: 3-Carboxy-1-hydroxypropyl-ThPP + Enzyme N6-(lipoyl)lysine <=> [Dihydrolipoyllysine-residue succinyltransferase] S-succinyldihydrolipoyllysine + Thiamin diphosphate (R03316, EC 1.2.4.2). Catalysed by 2-oxoglutarate dehydrogenase E1 component: JHW48_11015. Alternatively: 2-Oxoglutarate + Enzyme N6-(lipoyl)lysine <=> [Dihydrolipoyllysine-residue succinyltransferase] S-succinyldihydrolipoyllysine + CO2 (R01700, EC 1.2.4.2). Catalysed by 2-oxoglutarate dehydrogenase E1 component: JHW48_11015.
Step 5: [Dihydrolipoyllysine-residue succinyltransferase] S-succinyldihydrolipoyllysine => Succinyl-CoA + Enzyme N6-(dihydrolipoyl)lysine. Succinyl-CoA + Enzyme N6-(dihydrolipoyl)lysine <=> CoA + [Dihydrolipoyllysine-residue succinyltransferase] S-succinyldihydrolipoyllysine (R02570, EC 2.3.1.61). Catalysed by 2-oxoglutarate dehydrogenase E2 component (dihydrolipoamide succinyltransferase): odhB (JHW48_11020).
Step 6: Enzyme N6-(dihydrolipoyl)lysine => Enzyme N6-(lipoyl)lysine. Enzyme N6-(dihydrolipoyl)lysine + NAD+ <=> Enzyme N6-(lipoyl)lysine + NADH + H+ (R07618, EC 1.8.1.4). Catalysed by dihydrolipoyl dehydrogenase: lpdA (JHW48_06445), lpdA (JHW48_11035), JHW48_17260.
Step 7: Succinyl-CoA <=> Succinate. ATP + Succinate + CoA <=> ADP + Orthophosphate + Succinyl-CoA (R00405, EC 6.2.1.5). Catalysed by succinyl-CoA synthetase alpha subunit: sucD (JHW48_11005); succinyl-CoA synthetase beta subunit: sucC (JHW48_11000).
Step 8: Succinate <=> Fumarate. Quinone + Succinate <=> Hydroquinone + Fumarate (R02164, EC 1.3.5.1). Catalysed by succinate dehydrogenase flavoprotein subunit: JHW48_10955; succinate dehydrogenase iron-sulfur subunit: JHW48_10935; succinate dehydrogenase cytochrome b subunit: sdhC (JHW48_10965); succinate dehydrogenase membrane anchor subunit: JHW48_10960.
Step 9: Fumarate <=> (S)-Malate. (S)-Malate <=> Fumarate + H2O (R01082, EC 4.2.1.2). Catalysed by fumarate hydratase, class II: fumC (JHW48_06485).
Step 10: (S)-Malate <=> Oxaloacetate. (S)-Malate + NAD+ <=> Oxaloacetate + NADH + H+ (R00342, EC 1.1.1.37). Catalysed by malate dehydrogenase: mdh (JHW48_10995).

## Reaction sequence 5
Step 1: beta-D-Glucose 6-phosphate => D-Glucono-1,5-lactone 6-phosphate. Reaction R02736 (zwf), as in step 1 of reaction sequence 2.
Step 2: D-Glucono-1,5-lactone 6-phosphate => 6-Phospho-D-gluconate. Reaction R02035 (pgl), as in step 2 of reaction sequence 2.
Step 3: 6-Phospho-D-gluconate => 2-Dehydro-3-deoxy-6-phospho-D-gluconate. 6-Phospho-D-gluconate <=> 2-Dehydro-3-deoxy-6-phospho-D-gluconate + H2O (R02036, EC 4.2.1.12). Catalysed by phosphogluconate dehydratase: JHW48_11145.
Step 4: 2-Dehydro-3-deoxy-6-phospho-D-gluconate <=> D-Glyceraldehyde 3-phosphate + Pyruvate (R05605, EC 4.1.2.14). Catalysed by 2-dehydro-3-deoxyphosphogluconate aldolase / (4S)-4-hydroxy-2-oxoglutarate aldolase: eda (JHW48_11275).

## Reaction sequence 6
Step 1: Glycine + Lipoylprotein <=> [Protein]-S8-aminomethyldihydrolipoyllysine + CO2 (R03425, EC 1.4.4.2). Catalysed by glycine cleavage system P protein (glycine dehydrogenase): gcvP (JHW48_15350).
Step 2: [Protein]-S8-aminomethyldihydrolipoyllysine + Tetrahydrofolate <=> Dihydrolipoylprotein + 5,10-Methylenetetrahydrofolate + Ammonia (R04125, EC 2.1.2.10). Catalysed by glycine cleavage system T protein (aminomethyltransferase): gcvT (JHW48_15360).
Step 3: Dihydrolipoylprotein => Lipoylprotein. Dihydrolipoylprotein + NAD+ <=> Lipoylprotein + NADH + H+ (R03815, EC 1.8.1.4). Catalysed by dihydrolipoyl dehydrogenase: lpdA, JHW48_17260.
Step 4: From the substrate of step 2: Glycine + Tetrahydrofolate => Ammonia + 5,10-Methylenetetrahydrofolate. Glycine + Tetrahydrofolate + NAD+ <=> 5,10-Methylenetetrahydrofolate + Ammonia + CO2 + NADH + H+ (R01221, EC 1.4.1.27). Catalysed by glycine cleavage system P protein (glycine dehydrogenase): gcvP; dihydrolipoyl dehydrogenase: lpdA, JHW48_17260; glycine cleavage system T protein (aminomethyltransferase): gcvT; glycine cleavage system H protein: gcvH (JHW48_15355).

## Reaction sequence 7
Step 1: 3-Phospho-D-glycerate => 3-Phosphonooxypyruvate. 3-Phospho-D-glycerate + NAD+ <=> 3-Phosphonooxypyruvate + NADH + H+ (R01513, EC 1.1.1.95). Catalysed by D-3-phosphoglycerate dehydrogenase / 2-oxoglutarate reductase: JHW48_01430.
Step 2: 3-Phosphonooxypyruvate => O-Phospho-L-serine. O-Phospho-L-serine + 2-Oxoglutarate <=> 3-Phosphonooxypyruvate + L-Glutamate (R04173, EC 2.6.1.52). Catalysed by phosphoserine aminotransferase: JHW48_01435.
Step 3: O-Phospho-L-serine => L-Serine. O-Phospho-L-serine + H2O <=> L-Serine + Orthophosphate (R00582, EC 3.1.3.3). Catalysed by phosphoserine phosphatase: serB (JHW48_00950).

## Reaction sequence 8
Step 1: L-Serine => O-Acetyl-L-serine. L-Serine + Acetyl-CoA <=> O-Acetyl-L-serine + CoA (R00586, EC 2.3.1.30). Catalysed by serine O-acetyltransferase: cysE (JHW48_08125).
Step 2: O-Acetyl-L-serine + Hydrogen sulfide => L-Cysteine. O-Acetyl-L-serine + Hydrogen sulfide <=> L-Cysteine + Acetate (R00897, EC 2.5.1.47). Catalysed by cysteine synthase: JHW48_08705.

## Reaction sequence 9
Step 1: (S)-Malate <=> Pyruvate + CO2. (S)-Malate + NADP+ <=> Pyruvate + CO2 + NADPH + H+ (R00216, EC 1.1.1.40). Catalysed by malate dehydrogenase (oxaloacetate-decarboxylating)(NADP+): JHW48_01375, JHW48_09865.
Step 2: Pyruvate => Phosphoenolpyruvate. ATP + Pyruvate + Orthophosphate <=> AMP + Phosphoenolpyruvate + Diphosphate (R00206, EC 2.7.9.1). Catalysed by pyruvate, orthophosphate dikinase: JHW48_08375.

## Reaction sequence 10 (genes listed for only part of it)
Step 1: CO2 + D-Ribulose 1,5-bisphosphate => 3-Phospho-D-glycerate. Reaction R00024. No gene is listed for this step.
Step 2: 3-Phospho-D-glycerate <=> 3-Phospho-D-glyceroyl phosphate. Reaction R01512 (JHW48_08390), as in step 7 of reaction sequence 3.
Step 3: 3-Phospho-D-glyceroyl phosphate <=> D-Glyceraldehyde 3-phosphate. Reaction R01061 (gap), as in step 6 of reaction sequence 3.
Step 4: D-Glyceraldehyde 3-phosphate <=> Glycerone phosphate. Reaction R01015 (JHW48_11625), as in step 5 of reaction sequence 3.
Step 5: D-Glyceraldehyde 3-phosphate + Glycerone phosphate <=> D-Fructose 1,6-bisphosphate. Reaction R01068 (JHW48_08400), as in step 4 of reaction sequence 3.
Step 6: D-Fructose 1,6-bisphosphate => D-Fructose 6-phosphate. D-Fructose 1,6-bisphosphate + H2O <=> D-Fructose 6-phosphate + Orthophosphate (R00762, EC 3.1.3.11). Catalysed by fructose-1,6-bisphosphatase II / sedoheptulose-1,7-bisphosphatase: glpX (JHW48_02640).
Step 7: D-Fructose 6-phosphate + D-Glyceraldehyde 3-phosphate <=> D-Erythrose 4-phosphate + D-Xylulose 5-phosphate. Reaction R01067 (tkt, JHW48_13010, JHW48_13015), as in step 8 of reaction sequence 2.
Step 8: D-Erythrose 4-phosphate + Glycerone phosphate => Sedoheptulose 1,7-bisphosphate. Sedoheptulose 1,7-bisphosphate <=> Glycerone phosphate + D-Erythrose 4-phosphate (R01829, EC 4.1.2.13). Catalysed by fructose-bisphosphate aldolase, class I: JHW48_08400.
Step 9: From the product of step 7: D-Erythrose 4-phosphate + D-Fructose 6-phosphate <=> Sedoheptulose 7-phosphate + D-Glyceraldehyde 3-phosphate. Reaction R08575 (fsa), as in step 7 of reaction sequence 2.
Step 10: From the product of step 8: Sedoheptulose 1,7-bisphosphate => Sedoheptulose 7-phosphate. Sedoheptulose 1,7-bisphosphate + H2O <=> Sedoheptulose 7-phosphate + Orthophosphate (R01845, EC 3.1.3.11, 3.1.3.37). Catalysed by fructose-1,6-bisphosphatase II / sedoheptulose-1,7-bisphosphatase: glpX.
Step 11: Sedoheptulose 7-phosphate + D-Glyceraldehyde 3-phosphate <=> D-Ribose 5-phosphate + D-Xylulose 5-phosphate. Reaction R01641 (tkt, JHW48_13010, JHW48_13015), as in step 6 of reaction sequence 2.
Step 12: D-Ribose 5-phosphate <=> D-Ribulose 5-phosphate. Reaction R01056 (rpiA), as in step 5 of reaction sequence 2.
Step 13: From the product of step 11: D-Xylulose 5-phosphate <=> D-Ribulose 5-phosphate. Reaction R01529 (JHW48_15380), as in step 4 of reaction sequence 2.
Step 14: D-Ribulose 5-phosphate => D-Ribulose 1,5-bisphosphate. Reaction R01523. No gene is listed for this step.

## Reaction sequence 11 (genes listed for only part of it)
Step 1: Glycine => L-Serine. 5,10-Methylenetetrahydrofolate + Glycine + H2O <=> Tetrahydrofolate + L-Serine (R00945, EC 2.1.2.1). Catalysed by glycine hydroxymethyltransferase: JHW48_10080.
Step 2: L-Serine => Hydroxypyruvate. L-Serine + Glyoxylate <=> Hydroxypyruvate + Glycine (R00588, EC 2.6.1.45). Catalysed by alanine-glyoxylate transaminase / serine-glyoxylate transaminase / serine-pyruvate transaminase: JHW48_13235.
Step 3: Hydroxypyruvate => D-Glycerate. Reaction R01388. No gene is listed for this step.
Step 4: D-Glycerate => 2-Phospho-D-glycerate. D-Glycerate + ATP <=> 2-Phospho-D-glycerate + ADP (R08572, EC 2.7.1.165). Catalysed by glycerate 2-kinase: JHW48_11155.
Step 5: 2-Phospho-D-glycerate <=> Phosphoenolpyruvate. Reaction R00658 (eno), as in step 9 of reaction sequence 3.
Step 6: Phosphoenolpyruvate => Oxaloacetate. Reaction R00345. No gene is listed for this step.
Step 7: Oxaloacetate <=> (S)-Malate. Reaction R00342 (mdh), as in step 10 of reaction sequence 4.
Step 8: (S)-Malate => L-Malyl-CoA. Reaction R01256. No gene is listed for this step.
Step 9: L-Malyl-CoA <=> Glyoxylate. Reaction R00473 (JHW48_04005), as in step 10 of reaction sequence 1.
Step 10: Glyoxylate => Glycine. Reaction R00588 (JHW48_13235), as in step 2 of reaction sequence 11.

## Reaction sequence 12 (genes listed for only part of it)
Step 1: D-Ribulose 1,5-bisphosphate => 2-Phosphoglycolate + 3-Phospho-D-glycerate. Reaction R03140. No gene is listed for this step.
Step 2: 2-Phosphoglycolate => Glycolate. Reaction R01334. No gene is listed for this step.
Step 3: Glycolate + Oxygen => Glyoxylate + Hydrogen peroxide. Reaction R00475. No gene is listed for this step.
Step 4: Hydrogen peroxide => Oxygen. 2 Hydrogen peroxide <=> Oxygen + 2 H2O (R00009, EC 1.11.1.6). Catalysed by catalase: JHW48_02865.
Step 5: From the product of step 3: Glyoxylate + L-Glutamate => 2-Oxoglutarate + Glycine. Glycine + 2-Oxoglutarate <=> Glyoxylate + L-Glutamate (R00372, EC 2.6.1.44). Catalysed by alanine-glyoxylate transaminase / serine-glyoxylate transaminase / serine-pyruvate transaminase: JHW48_13235.
  Alternative to step 5: Glyoxylate => Glycine. L-Alanine + Glyoxylate <=> Pyruvate + Glycine (R00369, EC 2.6.1.44). Catalysed by alanine-glyoxylate transaminase / serine-glyoxylate transaminase / serine-pyruvate transaminase: JHW48_13235.
Step 6: Glycine => L-Serine. Reaction R00945 (JHW48_10080), as in step 1 of reaction sequence 11.
Step 7: L-Serine + Glyoxylate => Hydroxypyruvate + Glycine. Reaction R00588 (JHW48_13235), as in step 2 of reaction sequence 11.
Step 8: Hydroxypyruvate => D-Glycerate. Reaction R01388 or R01392. No gene is listed for this step.
Step 9: D-Glycerate => 3-Phospho-D-glycerate. Reaction R01514. No gene is listed for this step.
Step 10: From the product of step 7: Glycine => Ammonia. Reaction R01221 (gcvP, lpdA, JHW48_17260, gcvT, gcvH), as in step 4 of reaction sequence 6.

## Further reactions
  Acetyl-CoA => Malonyl-CoA. ATP + Acetyl-CoA + HCO3- <=> ADP + Orthophosphate + Malonyl-CoA (R00742, EC 6.4.1.2). Catalysed by acetyl-CoA carboxylase, biotin carboxylase subunit: accC (JHW48_09375); acetyl-CoA carboxylase carboxyl transferase subunit alpha: JHW48_13465; acetyl-CoA carboxylase carboxyl transferase subunit beta: JHW48_14580; acetyl-CoA/propionyl-CoA/long-chain acyl-CoA carboxylase, biotin carboxylase, biotin carboxyl carrier protein: JHW48_17825.
  3-Hydroxypropionyl-CoA => Propenoyl-CoA. 3-Hydroxypropionyl-CoA <=> Propenoyl-CoA + H2O (R03045, EC 4.2.1.17). Catalysed by 3-hydroxyacyl-CoA dehydrogenase / enoyl-CoA hydratase / 3-hydroxybutyryl-CoA epimerase: JHW48_11425.
  (3S)-Citramalyl-CoA <=> Acetyl-CoA + Pyruvate (R00237, EC 4.1.3.25). Catalysed by malyl-CoA/(S)-citramalyl-CoA lyase: JHW48_04005.
  Crotonoyl-CoA <=> (S)-3-Hydroxybutanoyl-CoA. (S)-3-Hydroxybutanoyl-CoA <=> Crotonoyl-CoA + H2O (R03026, EC 4.2.1.150, 4.2.1.17). Catalysed by short-chain-enoyl-CoA hydratase: JHW48_15550; 3-hydroxyacyl-CoA dehydrogenase / enoyl-CoA hydratase / 3-hydroxybutyryl-CoA epimerase: JHW48_11425.
  (S)-3-Hydroxybutanoyl-CoA <=> Acetoacetyl-CoA. (S)-3-Hydroxybutanoyl-CoA + NAD+ <=> Acetoacetyl-CoA + NADH + H+ (R01975, EC 1.1.1.35). Catalysed by 3-hydroxyacyl-CoA dehydrogenase / enoyl-CoA hydratase / 3-hydroxybutyryl-CoA epimerase: JHW48_11425; 3-hydroxyacyl-CoA dehydrogenase: JHW48_14045.
  Acetate <=> Acetyl phosphate. ATP + Acetate <=> ADP + Acetyl phosphate (R00315, EC 2.7.2.1). Catalysed by acetate kinase: JHW48_03795.
  Acetate => Acetyl-CoA. ATP + Acetate + CoA <=> AMP + Diphosphate + Acetyl-CoA (R00235, EC 6.2.1.1). Catalysed by acetyl-CoA synthetase: acs (JHW48_08170), JHW48_10105, JHW48_11990.
  Formate + Tetrahydrofolate => 10-Formyltetrahydrofolate. Tetrahydrofolate + Formate + ATP <=> ADP + Orthophosphate + 10-Formyltetrahydrofolate (R00943, EC 6.3.4.3). Catalysed by formate--tetrahydrofolate ligase: JHW48_06715.
  10-Formyltetrahydrofolate => 5,10-Methenyltetrahydrofolate. 5,10-Methenyltetrahydrofolate + H2O <=> 10-Formyltetrahydrofolate + H+ (R01655, EC 3.5.4.9). Catalysed by methylenetetrahydrofolate dehydrogenase (NADP+) / methenyltetrahydrofolate cyclohydrolase: folD (JHW48_12665).
  5,10-Methenyltetrahydrofolate => 5,10-Methylenetetrahydrofolate. 5,10-Methylenetetrahydrofolate + NADP+ <=> 5,10-Methenyltetrahydrofolate + NADPH (R01220, EC 1.5.1.5). Catalysed by methylenetetrahydrofolate dehydrogenase (NADP+) / methenyltetrahydrofolate cyclohydrolase: folD.
  5,10-Methylenetetrahydrofolate => 5-Methyltetrahydrofolate. 5-Methyltetrahydrofolate + NAD+ <=> 5,10-Methylenetetrahydrofolate + NADH + H+ (R07168, EC 1.5.1.54). Catalysed by methylenetetrahydrofolate reductase (NADH): metF (JHW48_02205).
  3-Oxopropanoate => Acetyl-CoA. 3-Oxopropanoate + CoA + NAD+ <=> Acetyl-CoA + CO2 + NADH + H+ (R00705, EC 1.2.1.18, 1.2.1.27). Catalysed by malonate-semialdehyde dehydrogenase (acetylating) / methylmalonate-semialdehyde dehydrogenase: JHW48_05530.
  3-Oxopropanoate => Acetyl-CoA. 3-Oxopropanoate + CoA + NADP+ <=> Acetyl-CoA + CO2 + NADPH + H+ (R00706, EC 1.2.1.18). Catalysed by malonate-semialdehyde dehydrogenase (acetylating) / methylmalonate-semialdehyde dehydrogenase: JHW48_05530.
  2-Dehydro-3-deoxy-D-gluconate => 2-Dehydro-3-deoxy-6-phospho-D-gluconate. ATP + 2-Dehydro-3-deoxy-D-gluconate <=> ADP + 2-Dehydro-3-deoxy-6-phospho-D-gluconate (R01541, EC 2.7.1.45). Catalysed by 2-dehydro-3-deoxygluconokinase: JHW48_05935, JHW48_16480.
  Oxaloacetate => Phosphoenolpyruvate. ATP + Oxaloacetate <=> ADP + Phosphoenolpyruvate + CO2 (R00341, EC 4.1.1.49). Catalysed by phosphoenolpyruvate carboxykinase (ATP): JHW48_02980.
  D-Ribose 5-phosphate <=> 5-Phospho-alpha-D-ribose 1-diphosphate. ATP + D-Ribose 5-phosphate <=> AMP + 5-Phospho-alpha-D-ribose 1-diphosphate (R01049, EC 2.7.6.1). Catalysed by ribose-phosphate pyrophosphokinase: JHW48_04695, JHW48_11295.
  2-Oxoglutarate <=> L-Glutamate. L-Glutamate + NADP+ + H2O <=> 2-Oxoglutarate + Ammonia + NADPH + H+ (R00248, EC 1.4.1.3). Catalysed by glutamate dehydrogenase (NAD(P)+): JHW48_13720.
  (Z)-But-2-ene-1,2,3-tricarboxylate <=> (2S,3R)-3-Hydroxybutane-1,2,3-tricarboxylate. (2S,3R)-3-Hydroxybutane-1,2,3-tricarboxylate <=> (Z)-But-2-ene-1,2,3-tricarboxylate + H2O (R04425, EC 4.2.1.99). Catalysed by aconitate hydratase A / 2-methylisocitrate dehydratase: acnA.
  (S)-Malate <=> Acetyl-CoA + Glyoxylate. (S)-Malate + CoA <=> Acetyl-CoA + H2O + Glyoxylate (R00472, EC 2.3.3.9). Catalysed by malate synthase: JHW48_17120.
  Pyruvate => Acetyl-CoA. Pyruvate + CoA + NAD+ <=> Acetyl-CoA + CO2 + NADH + H+ (R00209, EC 1.2.1.104). Catalysed by pyruvate dehydrogenase E1 component subunit alpha: pdhA (JHW48_12265); pyruvate dehydrogenase E1 component subunit beta: JHW48_12270; pyruvate dehydrogenase E1 component: JHW48_06000; dihydrolipoyl dehydrogenase: lpdA, JHW48_17260; pyruvate dehydrogenase E2 component (dihydrolipoyllysine-residue acetyltransferase): JHW48_12275.
  (S)-3-Hydroxybutanoyl-CoA <=> Acetoacetyl-CoA. (S)-3-Hydroxybutanoyl-CoA + NADP+ <=> Acetoacetyl-CoA + NADPH + H+ (R01976, EC 1.1.1.157). Catalysed by 3-hydroxybutyryl-CoA dehydrogenase: JHW48_03015.
  2-Oxoglutarate => Succinyl-CoA. 2-Oxoglutarate + CoA + NAD+ <=> Succinyl-CoA + CO2 + NADH + H+ (R08549, EC 1.2.1.105). Catalysed by 2-oxoglutarate dehydrogenase E1 component: JHW48_11015; dihydrolipoyl dehydrogenase: lpdA, JHW48_17260; 2-oxoglutarate dehydrogenase E2 component (dihydrolipoamide succinyltransferase): odhB.
  alpha-D-Glucose 6-phosphate <=> beta-D-Fructose 6-phosphate (R02740, EC 5.3.1.9). Catalysed by glucose-6-phosphate isomerase: pgi.
  L-Serine => Ammonia + Pyruvate. L-Serine <=> Pyruvate + Ammonia (R00220, EC 4.3.1.17, 4.3.1.19). Catalysed by L-serine dehydratase: JHW48_11495; threonine dehydratase: ilvA (JHW48_13310).
  Formate => CO2. Formate + NAD+ <=> H+ + CO2 + NADH (R00519, EC 1.17.1.9). Catalysed by formate dehydrogenase major subunit: fdhF (JHW48_07990), fdnG (JHW48_17670); formate dehydrogenase iron-sulfur subunit: JHW48_07985, fdxH (JHW48_17675); formate dehydrogenase subunit delta: JHW48_08000; formate dehydrogenase subunit gamma: JHW48_07980, JHW48_17680.
  Formaldehyde => Formate. S-Formylglutathione + H2O <=> Formate + Glutathione (R00527, EC 3.1.2.12). Catalysed by S-formylglutathione hydrolase: fghA (JHW48_00120).
  Formaldehyde => Formate. Glutathione + Formaldehyde <=> S-(Hydroxymethyl)glutathione (R06982, EC 4.4.1.22). Catalysed by S-(hydroxymethyl)glutathione synthase: gfa (JHW48_00140).
  Formaldehyde => Formate. S-(Hydroxymethyl)glutathione + NAD+ <=> S-Formylglutathione + NADH + H+ (R06983, EC 1.1.1.284). Catalysed by S-(hydroxymethyl)glutathione dehydrogenase / alcohol dehydrogenase: JHW48_00135.

This pathway is Carbon metabolism - Paracoccus aestuarii.
KEGG pathway paex01200
Class: Pathway map

Carbon metabolism is the most basic aspect of life. This map presents an overall view of central carbon metabolism, where the number of carbons is shown for each compound denoted by a circle, excluding a cofactor (CoA, CoM, THF, or THMPT) that is replaced by an asterisk. The map contains carbon utilization pathways of glycolysis (map00010), pentose phosphate pathway (map00030), and citrate cycle (map00020), and six known carbon fixation pathways (map00710 and map00720) as well as some pathways of methane metabolism (map00680). The six carbon fixation pathways are: (1) reductive pentose phosphate cycle (Calvin cycle) in plants and cyanobacteria that perform oxygenic photosynthesis, (2) reductive citrate cycle in photosynthetic green sulfur bacteria and some chemolithoautotrophs, (3) 3-hydroxypropionate bi-cycle in photosynthetic green nonsulfur bacteria, two variants of 4-hydroxybutyrate pathways in Crenarchaeota called (4) hydroxypropionate-hydroxybutyrate cycle and (5) dicarboxylate-hydroxybutyrate cycle, and (6) reductive acetyl-CoA pathway in methanogenic bacteria.

## Modules complete in this genome
  Serine biosynthesis, glycerate-3P => serine (M00020)
  Cysteine biosynthesis, serine => cysteine (M00021)
  Citrate cycle, first carbon oxidation, oxaloacetate => 2-oxoglutarate (M00010)
  Citrate cycle, second carbon oxidation, 2-oxoglutarate => oxaloacetate (M00011)
  Glycolysis, core module involving three-carbon compounds (M00002)
  Pentose phosphate pathway (Pentose phosphate cycle) (M00004)
  PRPP biosynthesis, ribose-5P => PRPP (M00005)
  Pentose phosphate pathway, oxidative phase, glucose-6P => ribulose-5P (M00006)
  Glycolysis (Embden-Meyerhof pathway), glucose => pyruvate (M00001)
  Pentose phosphate pathway, non-oxidative phase, fructose-6P => ribose-5P (M00007)
  Entner-Doudoroff pathway, glucose-6P => glyceraldehyde-3P + pyruvate (M00008)
  Citrate cycle (TCA cycle, Krebs cycle) (M00009)
  Ethylmalonyl pathway (M00373)
  Propanoyl-CoA metabolism, propanoyl-CoA => succinyl-CoA (M00741)
  Glycine cleavage system (M00621)
  Pyruvate oxidation, pyruvate => acetyl-CoA (M00307)
  CAM (Crassulacean acid metabolism), light (M00169)
